4_gapfilling_aucome (AuReMe/MeneVal): superpathway of adenosylcobalamin salvage from cobinamide II
Organism: an organism or community that the file does not name
4 reactions and 6 genes.

1. Adenosyl cobinamide phosphate guanyltransferase (COBINPGUANYLYLTRANS-RXN)
   H+ + adenosyl-cobinamide phosphate + GTP => adenosylcobinamide-GDP + diphosphate  (cytosol)
   Genes: c2479

2. Cobalamin [5'-phosphate] synthase (COBALAMIN5PSYN-RXN)
   adenosylcobinamide-GDP + α-ribazole 5'-phosphate => adenosylcobalamin 5'-phosphate + GMP + H+  (cytosol)
   Genes: c2478

3. Alpha-ribazole-5'-phosphate phosphatase (RXN-8770)
   adenosylcobalamin 5'-phosphate + H2O => adenosylcobalamin + phosphate  (cytosol)
   Genes: c0729

4. Nicotinate-nucleotide--dimethylbenzimidazole phosphoribosyltransferase (DMBPPRIBOSYLTRANS-RXN)
   β-nicotinate D-ribonucleotide + 5,6-dimethylbenzimidazole => α-ribazole 5'-phosphate + nicotinate + H+  (cytosol)
   Genes: (c2477) or (c1396) or (c1395)

Genes: c2478, c2479, c2477, c1396, c1395, c0729